KBase model GCF_000213825.1: Methane metabolism
Organism: Streptococcus parauberis KCTC 11537
3 reactions and 2 genes.
The model file names no subsystems; reactions are grouped by the subsystem or pathway that their identifiers have in BiGG, VMH, KEGG or MetaCyc, so a group may be only a fragment of its pathway.

1. D-Fructose-1,6-bisphosphate 1-phosphohydrolase, EC 3.1.3.11
   H2O + D-fructose-1,6-bisphosphate => Phosphate + D-fructose-6-phosphate  (cytosol)
   Genes: STP_RS02425

2. D-arabino-hex-3-ulose-6-phosphate isomerase, EC 5.3.1.27
   D-fructose-6-phosphate => D-arabino-6-Phospho-hex-3-ulose  (cytosol)

3. D-fructose-1,6-bisphosphate D-glyceraldehyde-3-phosphate-lyase (glycerone-phosphate-forming), EC 4.1.2.13
   D-fructose-1,6-bisphosphate <=> Glycerone-phosphate + Glyceraldehyde3-phosphate  (cytosol)
   Genes: STP_RS08285

Genes: STP_RS02425, STP_RS08285